A KEGG organism pathway
Organism: Marinomonas sp. THO17 (Prokaryotes > Bacteria > other Gammaproteobacteria > Marinomonas)
The steps and any description are KEGG's general ones. This genome's genes are matched to them by orthology.
Only part of this genome's gene assignments is listed here.

Reaction sequence 1
1) ADP => dADP. dADP + Thioredoxin disulfide + H2O <=> Thioredoxin + ADP (R02017, EC 1.17.4.1). Catalysed by ribonucleoside-diphosphate reductase alpha chain: nrdA (THO17_12040); ribonucleoside-diphosphate reductase beta chain: nrdB (THO17_12050).
2) dADP <=> dATP. ATP + dADP <=> ADP + dATP (R01137, EC 2.7.4.6). Catalysed by nucleoside-diphosphate kinase: ndk (THO17_33550).
3) New starting compound: GDP => dGDP. dGDP + Thioredoxin disulfide + H2O <=> GDP + Thioredoxin (R02019, EC 1.17.4.1). Catalysed by ribonucleoside-diphosphate reductase alpha chain: nrdA; ribonucleoside-diphosphate reductase beta chain: nrdB.
4) dGDP <=> dGTP. ATP + dGDP <=> ADP + dGTP (R01857, EC 2.7.4.6). Catalysed by nucleoside-diphosphate kinase: ndk.
5) New starting compound: CDP => dCDP. dCDP + Thioredoxin disulfide + H2O <=> Thioredoxin + CDP (R02024, EC 1.17.4.1). Catalysed by ribonucleoside-diphosphate reductase alpha chain: nrdA; ribonucleoside-diphosphate reductase beta chain: nrdB.
6) dCDP <=> dCTP. ATP + dCDP <=> ADP + dCTP (R02326, EC 2.7.4.6). Catalysed by nucleoside-diphosphate kinase: ndk.
7) New starting compound: UDP <=> dUDP. dUDP + Thioredoxin disulfide + H2O <=> Thioredoxin + UDP (R02018, EC 1.17.4.1). Catalysed by ribonucleoside-diphosphate reductase alpha chain: nrdA; ribonucleoside-diphosphate reductase beta chain: nrdB.
8) dUDP <=> dUTP. ATP + dUDP <=> ADP + dUTP (R02331, EC 2.7.4.6). Catalysed by nucleoside-diphosphate kinase: ndk.

Reaction sequence 2
1) IMP => Xanthosine 5'-phosphate. IMP + NAD+ + H2O <=> Xanthosine 5'-phosphate + NADH + H+ (R01130, EC 1.1.1.205). Catalysed by IMP dehydrogenase: guaB (THO17_16020).
2) Xanthosine 5'-phosphate => GMP. ATP + Xanthosine 5'-phosphate + Ammonia <=> AMP + Diphosphate + GMP (R01230, EC 6.3.5.2). Catalysed by GMP synthase (glutamine-hydrolysing): guaA (THO17_16010). Alternatively: ATP + Xanthosine 5'-phosphate + L-Glutamine + H2O <=> AMP + Diphosphate + GMP + L-Glutamate (R01231, EC 6.3.5.2). Catalysed by GMP synthase (glutamine-hydrolysing): guaA.
3) GMP <=> GDP. ATP + GMP <=> ADP + GDP (R00332, EC 2.7.4.8). Catalysed by guanylate kinase: gmk (THO17_23640).
4) GDP <=> GTP. ATP + GDP <=> ADP + GTP (R00330, EC 2.7.4.6). Catalysed by nucleoside-diphosphate kinase: ndk.

Reaction sequence 3 (genes listed for only part of it)
1) UDP <=> dUDP. Reaction R02018 (nrdA, nrdB), as in step 7 of reaction sequence 1.
2) dUDP <=> dUTP. Reaction R02331 (ndk), as in step 8 of reaction sequence 1.
3) dUTP => dUMP. dUTP + H2O <=> dUMP + Diphosphate (R02100, EC 3.6.1.23). Catalysed by dUTP diphosphatase: dut (THO17_27600).
4) dUMP => dTMP. Reaction R02101 or R06613.
5) dTMP => dTDP. ATP + dTMP <=> ADP + dTDP (R02094, EC 2.7.4.9). Catalysed by dTMP kinase: tmk (THO17_04890).
6) dTDP <=> dTTP. ATP + dTDP <=> ADP + dTTP (R02093, EC 2.7.4.6). Catalysed by nucleoside-diphosphate kinase: ndk.

Reaction sequence 4 (genes listed for only part of it)
1) IMP => N6-(1,2-Dicarboxyethyl)-AMP. Reaction R01135.
2) N6-(1,2-Dicarboxyethyl)-AMP => AMP. N6-(1,2-Dicarboxyethyl)-AMP <=> Fumarate + AMP (R01083, EC 4.3.2.2). Catalysed by adenylosuccinate lyase: purB (THO17_12950).
3) AMP <=> ADP. ATP + AMP <=> 2 ADP (R00127, EC 2.7.4.3). Catalysed by adenylate kinase: adk (THO17_31770).
4) ADP <=> ATP. ATP + NDP <=> ADP + Nucleoside triphosphate (R00331, EC 2.7.4.6). Catalysed by nucleoside-diphosphate kinase: ndk.

Reaction sequence 5 (genes listed for only part of it)
1) AMP => IMP. Reaction R00181.
2) IMP => Inosine. IMP + H2O <=> Inosine + Orthophosphate (R01126, EC 3.1.3.5). Catalysed by 5'/3'-nucleotidase: surE (THO17_32230); 5'-nucleotidase / UDP-sugar diphosphatase: ushA (THO17_23800), nadN (THO17_35370).
3) From the substrate of step 1: AMP => Adenosine. AMP + H2O <=> Adenosine + Orthophosphate (R00183, EC 3.1.3.5). Catalysed by 5'/3'-nucleotidase: surE; 5'-nucleotidase / UDP-sugar diphosphatase: ushA, nadN.
4) Adenosine => Inosine. Adenosine + H2O <=> Inosine + Ammonia (R01560, EC 3.5.4.4). Catalysed by adenosine deaminase: add (THO17_09420); purine-nucleoside/S-methyl-5'-thioadenosine phosphorylase / adenosine deaminase: pgeF (THO17_15880).
5) Inosine <=> Hypoxanthine. Inosine + Orthophosphate <=> Hypoxanthine + alpha-D-Ribose 1-phosphate (R01863, EC 2.4.2.1). Catalysed by purine-nucleoside/S-methyl-5'-thioadenosine phosphorylase / adenosine deaminase: pgeF.
6) Hypoxanthine => Xanthine. Hypoxanthine + NAD+ + H2O <=> Xanthine + NADH + H+ (R01768, EC 1.17.1.4). Catalysed by xanthine dehydrogenase large subunit: xdhB (THO17_08240).
7) Xanthine => Urate. Xanthine + NAD+ + H2O <=> Urate + NADH + H+ (R02103, EC 1.17.1.4). Catalysed by xanthine dehydrogenase large subunit: xdhB.

Reaction sequence 6 (genes listed for only part of it)
1) UMP <=> UDP. ATP + UMP <=> ADP + UDP (R00158, EC 2.7.4.22). Catalysed by uridylate kinase: pyrH (THO17_31960).
2) UDP <=> UTP. ATP + UDP <=> ADP + UTP (R00156, EC 2.7.4.6). Catalysed by nucleoside-diphosphate kinase: ndk.
3) UTP => CTP. Reaction R00571 or R00573.
4) CTP <=> CDP. ATP + CDP <=> ADP + CTP (R00570, EC 2.7.4.6). Catalysed by nucleoside-diphosphate kinase: ndk.

Reaction sequence 7
1) GMP => Guanosine. GMP + H2O <=> Guanosine + Orthophosphate (R01227, EC 3.1.3.5). Catalysed by 5'/3'-nucleotidase: surE; 5'-nucleotidase / UDP-sugar diphosphatase: ushA, nadN.
2) Guanosine <=> Guanine. Guanosine + Orthophosphate <=> Guanine + alpha-D-Ribose 1-phosphate (R02147, EC 2.4.2.1). Catalysed by purine-nucleoside/S-methyl-5'-thioadenosine phosphorylase / adenosine deaminase: pgeF.
3) Guanine => Xanthine. Guanine + H2O <=> Xanthine + Ammonia (R01676, EC 3.5.4.3). Catalysed by guanine deaminase: guaD (THO17_00060).
4) Xanthine => Urate. Reaction R02103 (xdhB), as in step 7 of reaction sequence 5.

Further reactions
- AMP => Adenine. AMP + H2O <=> Adenine + D-Ribose 5-phosphate (R00182, EC 3.2.2.4). Catalysed by pyrimidine/purine-5'-nucleotide nucleosidase: ppnN (THO17_17300).
- dGTP => Deoxyguanosine. dGTP + H2O <=> Deoxyguanosine + Triphosphate (R01856, EC 3.1.5.1). Catalysed by dGTPase: THO17_11310.
- dGMP => Deoxyguanosine. dGMP + H2O <=> Deoxyguanosine + Orthophosphate (R01968, EC 3.1.3.5). Catalysed by 5'/3'-nucleotidase: surE; 5'-nucleotidase / UDP-sugar diphosphatase: ushA, nadN.
- Guanine => GMP. GMP + Diphosphate <=> Guanine + 5-Phospho-alpha-D-ribose 1-diphosphate (R01229, EC 2.4.2.22). Catalysed by xanthine phosphoribosyltransferase: gpt (THO17_17680).
- dGMP <=> dGDP. ATP + dGMP <=> ADP + dGDP (R02090, EC 2.7.4.8). Catalysed by guanylate kinase: gmk.
- CMP => Cytosine. CMP + H2O <=> Cytosine + D-Ribose 5-phosphate (R00510, EC 3.2.2.10). Catalysed by pyrimidine/purine-5'-nucleotide nucleosidase: ppnN.
- Cytosine => Uracil. Cytosine + H2O <=> Uracil + Ammonia (R00974, EC 3.5.4.1). Catalysed by cytosine/creatinine deaminase: codA (THO17_35680).
- Uracil => UMP. UMP + Diphosphate <=> Uracil + 5-Phospho-alpha-D-ribose 1-diphosphate (R00966, EC 2.4.2.9). Catalysed by uracil phosphoribosyltransferase: upp (THO17_15250); pyrimidine operon attenuation protein / uracil phosphoribosyltransferase: pyrR (THO17_26950).
- UMP => Uridine. UMP + H2O <=> Uridine + Orthophosphate (R00963, EC 3.1.3.5, 3.1.3.-). Catalysed by 5'/3'-nucleotidase: surE; pyrimidine 5'-nucleotidase: yjjG (THO17_04700); 5'-nucleotidase / UDP-sugar diphosphatase: ushA, nadN.
- Uridine => UMP. ATP + Uridine <=> ADP + UMP (R00964, EC 2.7.1.48). Catalysed by uridine kinase: udk (THO17_19290).
- UMP => Uracil. UMP + H2O <=> Uracil + D-Ribose 5-phosphate (R12955, EC 3.2.2.10). Catalysed by pyrimidine/purine-5'-nucleotide nucleosidase: ppnN.
- Uridine => UMP. GTP + Uridine <=> GDP + UMP (R00968, EC 2.7.1.48). Catalysed by uridine kinase: udk.
- CMP => Cytidine. CMP + H2O <=> Cytidine + Orthophosphate (R00511, EC 3.1.3.5, 3.1.3.-). Catalysed by 5'/3'-nucleotidase: surE; pyrimidine 5'-nucleotidase: yjjG; 5'-nucleotidase / UDP-sugar diphosphatase: ushA, nadN.
- Cytidine => CMP. ATP + Cytidine <=> ADP + CMP (R00513, EC 2.7.1.48). Catalysed by uridine kinase: udk.
- CMP <=> CDP. ATP + CMP <=> ADP + CDP (R00512, EC 2.7.4.25). Catalysed by CMP/dCMP kinase: cmk (THO17_10210).
- Cytidine => CMP. GTP + Cytidine <=> GDP + CMP (R00517, EC 2.7.1.48). Catalysed by uridine kinase: udk.
- Cytidine => Uridine. Cytidine + H2O <=> Uridine + Ammonia (R01878, EC 3.5.4.5). Catalysed by cytidine deaminase: THO17_27710.
- dUMP => dUDP. ATP + dUMP <=> ADP + dUDP (R02098, EC 2.7.4.9). Catalysed by dTMP kinase: tmk.
- dUMP => Deoxyuridine. dUMP + H2O <=> Deoxyuridine + Orthophosphate (R02102, EC 3.1.3.5, 3.1.3.-). Catalysed by 5'/3'-nucleotidase: surE; pyrimidine 5'-nucleotidase: yjjG; 5'-nucleotidase / UDP-sugar diphosphatase: ushA, nadN.
- Deoxyuridine => dUMP. ATP + Deoxyuridine <=> ADP + dUMP (R02099, EC 2.7.1.21). Catalysed by thymidine kinase: tdk (THO17_10530).
- dCMP => Deoxycytidine. dCMP + H2O <=> Deoxycytidine + Orthophosphate (R01664, EC 3.1.3.5, 3.1.3.-). Catalysed by 5'/3'-nucleotidase: surE; pyrimidine 5'-nucleotidase: yjjG; 5'-nucleotidase / UDP-sugar diphosphatase: ushA, nadN.
- dCMP <=> dCDP. ATP + dCMP <=> ADP + dCDP (R01665, EC 2.7.4.25). Catalysed by CMP/dCMP kinase: cmk.
- Deoxycytidine => Deoxyuridine. Deoxycytidine + H2O <=> Deoxyuridine + Ammonia (R02485, EC 3.5.4.5). Catalysed by cytidine deaminase: THO17_27710.
- dCTP => dUTP. dCTP + H2O <=> dUTP + Ammonia (R02325, EC 3.5.4.13). Catalysed by dCTP deaminase: dcd (THO17_35320).
- dTMP => Thymidine. dTMP + H2O <=> Thymidine + Orthophosphate (R01569, EC 3.1.3.5, 3.1.3.-). Catalysed by 5'/3'-nucleotidase: surE; pyrimidine 5'-nucleotidase: yjjG; 5'-nucleotidase / UDP-sugar diphosphatase: ushA, nadN.
- Thymidine => dTMP. ATP + Thymidine <=> ADP + dTMP (R01567, EC 2.7.1.21). Catalysed by thymidine kinase: tdk.
- dTMP => Thymine. dTMP + H2O <=> Thymine + 2-Deoxy-D-ribose 1-phosphate (R12956, EC 3.2.2.10). Catalysed by pyrimidine/purine-5'-nucleotide nucleosidase: ppnN.
- dTTP => dTMP. dTTP + H2O <=> dTMP + Diphosphate (R11323, EC 3.6.1.9). Catalysed by nucleoside triphosphate diphosphatase: mazG (THO17_31750).
- Adenosine <=> Adenine. Adenosine + Orthophosphate <=> Adenine + alpha-D-Ribose 1-phosphate (R01561, EC 2.4.2.1). Catalysed by purine-nucleoside/S-methyl-5'-thioadenosine phosphorylase / adenosine deaminase: pgeF.
- Xanthine => Xanthosine 5'-phosphate. Xanthosine 5'-phosphate + Diphosphate <=> Xanthine + 5-Phospho-alpha-D-ribose 1-diphosphate (R02142, EC 2.4.2.22). Catalysed by xanthine phosphoribosyltransferase: gpt.
- Xanthosine 5'-phosphate => Xanthosine. Xanthosine 5'-phosphate + H2O <=> Xanthosine + Orthophosphate (R02719, EC 3.1.3.5). Catalysed by 5'/3'-nucleotidase: surE; 5'-nucleotidase / UDP-sugar diphosphatase: ushA, nadN.
- ATP => AMP. ATP + H2O <=> AMP + Diphosphate (R00087, EC 3.6.1.9). Catalysed by nucleoside triphosphate diphosphatase: mazG.
- GTP => GMP. GTP + H2O <=> GMP + Diphosphate (R00426, EC 3.6.1.9). Catalysed by nucleoside triphosphate diphosphatase: mazG.
- UTP => UMP. UTP + H2O <=> UMP + Diphosphate (R00662, EC 3.6.1.9). Catalysed by nucleoside triphosphate diphosphatase: mazG.
- CTP => CMP. CTP + H2O <=> CMP + Diphosphate (R00515, EC 3.6.1.9). Catalysed by nucleoside triphosphate diphosphatase: mazG.
- dIDP <=> dITP. ATP + dIDP <=> ADP + dITP (R03530, EC 2.7.4.6). Catalysed by nucleoside-diphosphate kinase: ndk.
- 2'-Deoxyinosine 5'-phosphate => Deoxyinosine. 2'-Deoxyinosine 5'-phosphate + H2O <=> Deoxyinosine + Orthophosphate (R12958, EC 3.1.3.5). Catalysed by 5'/3'-nucleotidase: surE; 5'-nucleotidase / UDP-sugar diphosphatase: ushA, nadN.
- XTP => XDP. XTP + H2O <=> XDP + Orthophosphate (R12589, EC 3.6.1.73). Catalysed by inosine/xanthosine triphosphatase: yjjX (THO17_04690).
- ITP => IDP. ITP + H2O <=> IDP + Orthophosphate (R00719, EC 3.6.1.73). Catalysed by inosine/xanthosine triphosphatase: yjjX.
- IDP <=> ITP. ATP + IDP <=> ADP + ITP (R00722, EC 2.7.4.6). Catalysed by nucleoside-diphosphate kinase: ndk.
- dAMP <=> dADP. ATP + dAMP <=> ADP + dADP (R01547, EC 2.7.4.3). Catalysed by adenylate kinase: adk.
- dAMP => Deoxyadenosine. dAMP + H2O <=> Deoxyadenosine + Orthophosphate (R02088, EC 3.1.3.5). Catalysed by 5'/3'-nucleotidase: surE; 5'-nucleotidase / UDP-sugar diphosphatase: ushA, nadN.
- Deoxyadenosine => Deoxyinosine. Deoxyadenosine + H2O <=> Deoxyinosine + Ammonia (R02556, EC 3.5.4.4). Catalysed by adenosine deaminase: add.

This pathway is Nucleotide metabolism - Marinomonas sp. THO17.
KEGG pathway math01232
Class: Pathway map

Modules complete in this genome
- Adenine ribonucleotide biosynthesis, IMP => ADP,ATP (M00049)
- Guanine ribonucleotide biosynthesis, IMP => GDP,GTP (M00050)
- Deoxyribonucleotide biosynthesis, ADP/GDP/CDP/UDP => dATP/dGTP/dCTP/dUTP (M00053)
- Pyrimidine deoxyribonucleotide biosynthesis, UDP => dTTP (M00938)
